Lactobacillus plantarum strain Lp90 (Tjmoutinho/Lactobacillus): Tryptophan metabolism
Organism: Lactiplantibacillus plantarum
3 reactions and 2 genes.
The model file names no subsystems; reactions are grouped by the subsystem or pathway that their identifiers have in BiGG, VMH, KEGG or MetaCyc, so a group may be only a fragment of its pathway.

reaction | equation | compartment | EC | gene rule | PMID
rxn03366_c: rxn03366 | H2O + NADP + 5-(2'-Formylethyl)-4,6-dihydroxypicolinate <-> NADPH + 2 H+ + 5-(2'-Carboxyethyl)-4,6-dihydroxypicolinate | cytosol | 1.2.1.- | 1590_._142_._peg_._2348 | -
rxn03365_c: rxn03365 | H2O + NAD + 5-(2'-Formylethyl)-4,6-dihydroxypicolinate <-> NADH + 2 H+ + 5-(2'-Carboxyethyl)-4,6-dihydroxypicolinate | cytosol | 1.2.1.- | 1590_._142_._peg_._2348 | -
rxn02222_c: Indole-3-acetamide amidohydrolase | H2O + Indole-3-acetamide -> NH3 + Indoleacetate | cytosol | 3.5.1.4 | 1590_._142_._peg_._401 | -

Genes: 1590_._142_._peg_._2348, 1590_._142_._peg_._401